One subsystem of 1193532.0 (lanl/friendlyNets), a genome-scale metabolic model of uncultured Butyricicoccus sp.: 5 reactions and 6 genes.
The model file names no subsystems; reactions are grouped by the subsystem or pathway that their identifiers have in BiGG, VMH, KEGG or MetaCyc, so a group may be only a fragment of its pathway.

1. oxaloacetate carboxy-lyase (pyruvate-forming), EC 1.1.1.38, 1.1.1.40, 4.1.1.112
   Oxaloacetate + H+ => CO2 + Pyruvate  (cytosol)
   Genes: SCJ56293.1 or SCI61362.1

2. ATP:pyruvate,phosphate phosphotransferase, EC 2.7.9.1
   ATP + Phosphate + Pyruvate => PPi + AMP + Phosphoenolpyruvate + 2 H+  (cytosol)
   Genes: SCJ45637.1

3. (S)-Malate:NADP+ oxidoreductase(oxaloacetate-decarboxylating), EC 1.1.1.40
   NADP + L-Malate => NADPH + CO2 + Pyruvate  (cytosol)
   Genes: SCI71263.1

4. Acetyl-CoA:formate C-acetyltransferase, EC 2.3.1.54
   Acetyl-CoA + Formate => CoA + Pyruvate  (cytosol)
   Genes: SCJ26788.1

5. (R)-S-Lactoylglutathione methylglyoxal-lyase (isomerizing), EC 4.4.1.5
   (R)-S-Lactoylglutathione <=> GSH + 2-Oxopropanal  (cytosol)
   Genes: SCI42424.1

Subsystem: Pyruvate metabolism